Escherichia_8 (cgj-tang/MAMBO_MCMC_run): alpha-Linolenic acid metabolism
Organism: Escherichia coli O157:H7 str. EC4024
3 reactions and 2 genes.
The model file names no subsystems; reactions are grouped by the subsystem or pathway that their identifiers have in BiGG, VMH, KEGG or MetaCyc, so a group may be only a fragment of its pathway.

reaction | equation | compartment | EC | gene rule | PMID
rxn07680_c0: rxn07680 | NAD + 3-Hydroxy-OPC8-CoA <=> NADH + H+ + 3-Oxo-OPC8-CoA | cytosol_0 | 1.1.1.211, 1.1.1.35 | (fig|444454.5.peg.2159) or (fig|444454.5.peg.3866) | -
rxn07688_c0: rxn07688 | NAD + 3-Hydroxy-OPC4-CoA <=> NADH + H+ + 3-Oxo-OPC4-CoA | cytosol_0 | 1.1.1.211, 1.1.1.35 | (fig|444454.5.peg.2159) or (fig|444454.5.peg.3866) | -
rxn07684_c0: rxn07684 | NAD + 3-Hydroxy-OPC6-CoA <=> NADH + H+ + 3-Oxo-OPC6-CoA | cytosol_0 | 1.1.1.211, 1.1.1.35 | (fig|444454.5.peg.2159) or (fig|444454.5.peg.3866) | -